A KEGG organism pathway
Organism: Klebsiella sp. MPUS7 (Prokaryotes > Bacteria > Enterobacteria > Klebsiella)
Projected from a reference pathway through KEGG orthologs, so not all of it need apply to this organism.
Only part of this genome's gene assignments is listed here.

Genes:
- tcyJ (GUC22_09525): L-cystine transport system substrate-binding protein [K02424]
- rpoD (GUC22_03315): RNA polymerase primary sigma factor [K03086]
- rpoN (GUC22_02635): RNA polymerase sigma-54 factor [K03092]

Name of this pathway: Flagellar assembly - Klebsiella sp. MPUS7
KEGG pathway klp02040
Class: Cellular Processes > Cell motility
